The modle of strain K12 (y1zh2/the-GEM-of-Kosakonia): Glycolysis / Gluconeogenesis
Organism: an organism or community that the file does not name
23 reactions and 40 genes.
The model file names no subsystems; reactions are grouped by the subsystem or pathway that their identifiers have in BiGG, VMH, KEGG or MetaCyc, so a group may be only a fragment of its pathway.

- D-Glycerate 2-phosphate <=> H2O + Phosphoenolpyruvate in the cytosol. Enolase (EC 4.2.1.11), encoded by orf03451.
- ADP + H+ + Phosphoenolpyruvate => ATP + Pyruvate in the cytosol. Pyruvate kinase (EC 2.7.1.40), encoded by orf01831 or orf02463 or orf02680.
- L-Lactate + NAD+ <=> H+ + NADH + Pyruvate in the cytosol. L-lactate dehydrogenase (EC 1.1.1.27), encoded by orf00125 or orf02340.
- CoA + NAD+ + Pyruvate => Acetyl-CoA + CO2 + NADH in the cytosol. Pyruvate dehydrogenase (EC 1.2.1.51, 1.2.4.1, 1.8.1.4, 2.3.1.12), encoded by (orf03564 and orf03566) or (orf03564 and orf03565 and orf03566).
- ATP + H2O + Pyruvate => AMP + 2 H+ + Phosphoenolpyruvate + Phosphate in the cytosol. Phosphoenolpyruvate synthase (EC 2.7.9.2), encoded by orf00648 or orf02482.
- D-Glucose 1-phosphate + H2O => D-Glucose + Phosphate in the cytosol. Glucose-1-phosphatase (EC 3.1.3.10), encoded by orf00010 or orf01389 or orf04245.
- ATP + D-Glucose => ADP + D-Glucose 6-phosphate + H+ in the cytosol. Hexokinase (D-glucose:ATP) (EC 2.7.1.1, 2.7.1.2), encoded by orf01253 or orf02381 or orf03070.
- D-Glucose 6-phosphate + H2O => D-Glucose + Phosphate in the cytosol. Glucose-6-phosphate phosphatase (EC 3.1.3.58, 3.1.3.9), encoded by orf01389 or orf02936 or orf04112.
- D-Glucose 6-phosphate => D-Fructose 6-phosphate in the cytosol. Glucose-6-phosphate isomerase (EC 5.3.1.9), encoded by orf04033.
- D-Fructose 6-phosphate <=> Dihydroxyacetone + Glyceraldehyde 3-phosphate in the cytosol. Fructose 6-phosphate aldolase (EC 4.1.2), encoded by orf04183.
- D-Fructose 1,6-bisphosphate <=> Dihydroxyacetone phosphate + Glyceraldehyde 3-phosphate in the cytosol. Fructose-bisphosphate aldolase (EC 4.1.2.13), encoded by orf00705 or orf01535 or orf03957.
- Dihydroxyacetone phosphate <=> Glyceraldehyde 3-phosphate in the cytosol. Triose-phosphate isomerase (EC 5.3.1.1), encoded by orf04204.
- Glyceraldehyde 3-phosphate + NAD+ + Phosphate => 3-Phospho-D-glyceroyl phosphate + H+ + NADH in the cytosol. Glyceraldehyde-3-phosphate dehydrogenase (EC 1.2.1.12, 1.2.1.59), encoded by orf01955 or orf02545.
- 3-Phospho-D-glyceroyl phosphate + H+ + NADPH => Glyceraldehyde 3-phosphate + NADP+ + Phosphate in the cytosol. Glyceraldehyde-3-phosphate dehydrogenase (NAD(P)+) (phosphorylating) (EC 1.2.1.13, 1.2.1.59), encoded by orf01955.
- 3-Phospho-D-glycerate + ATP <=> 3-Phospho-D-glyceroyl phosphate + ADP in the cytosol. Phosphoglycerate kinase (EC 2.7.2.3), encoded by orf00704.
- ATP + D-Fructose 6-phosphate => ADP + D-Fructose 1,6-bisphosphate + H+ in the cytosol. Phosphofructokinase (EC 2.7.1.11), encoded by orf02505 or orf04208. Closed in the default model.
- D-Fructose 1,6-bisphosphate + H2O => D-Fructose 6-phosphate + Phosphate in the cytosol. Fructose-bisphosphatase (EC 3.1.3.11), encoded by orf00010 or orf03835 or orf04199.
- Alpha-D-glucose 6 phosphate <=> D-Fructose 6-phosphate in the cytosol. Glucose-6-phosphateisomerase,glycosome, no gene assigned.
- D-Glucose 1-phosphate + H2O => D-Glucose + Phosphate in the periplasm. Glucose-1-phosphatase (EC 3.1.3.10), encoded by orf02760 or orf03367.
- ATP + D-Glucose 1-phosphate + H+ => ADPglucose + Diphosphate in the cytosol. Glucose-1-phosphate adenylyltransferase (EC 2.7.7.27), encoded by orf03961.
- D-Glycerate 2-phosphate <=> 3-Phospho-D-glycerate in the cytosol. Phosphoglycerate mutase (EC 5.4.2.1, 5.4.2.11, 5.4.2.12), encoded by orf00118 or orf03018 or orf03663.
- Glycogen C6H10O5 => Branching glycogen in the cytosol. 1,4-alpha-glucan branching enzyme (glycogen -> bglycogen) (EC 2.4.1.18), encoded by orf03963.
- Branching glycogen => Glycogen C6H10O5 in the cytosol. Glycogen debranching enzyme (bglycogen -> glycogen) (EC 2.4.1.18), encoded by orf03962.